all_models_refined (auz107/DS_Lab): *Pyruvate metabolism
Organism: Leishmania major
10 reactions and 9 genes.

reaction | equation | compartment | EC | gene rule | PMID
ACS2m: acetyl-CoA synthase (propionate) | ATP + CoA + Propionate => AMP + Propanoyl CoA + Diphosphate | mitochondrion | - | LmjF23.0540 or LmjF23.0710 | -
ACSm: acetyl-CoA synthetase | Acetate + ATP + CoA => Acetyl CoA + AMP + Diphosphate | mitochondrion | 6.2.1.1 | LmjF23.0540 or LmjF23.0710 | -
APase: Acylphosphatase | Acetyl phosphate + H2O <=> Acetate + H + Phosphate | cytosol | - | LmjF25.1960 | -
LDH_Dg: D-lactate dehydrogenase (glycosome) | D Lactate + NAD+ <=> H + Nicotinamide adenine dinucleotide reduced + Pyruvate | peroxisome | - | LmjF29.0280 or LmjF27.2020 | -
PPDKg: pyruvate phosphate dikinase, glycosome | ATP + Phosphate + Pyruvate => AMP + H + Phosphoenolpyruvate + Diphosphate | peroxisome | - | LmjF11.1000 | -
LGTHL1m: lactoylglutathione lyase, mitochondrial (trypanothione) | Methylglyoxal + Reduced trypanothione => S lactoyltrypanothione | mitochondrion | - | LmjF35.3010 | -
ME1x: malic enzyme (NAD) | L Malate + NAD+ => CO2 + Nicotinamide adenine dinucleotide reduced + Pyruvate | cytosol | - | LmjF24.0770 | -
LDH_D: D-lactate dehydrogenase | D Lactate + NAD+ <=> H + Nicotinamide adenine dinucleotide reduced + Pyruvate | cytosol | 1.1.1.28 | LmjF27.2020 or LmjF29.0280 | -
GLYOX1: hydroxyacylglutathione hydrolase (trypanothione) | H2O + S lactoyltrypanothione => H + D Lactate + Reduced trypanothione | cytosol | - | LmjF12.0220 | -
LGTHL1: lactoylglutathione lyase (trypanothione) | Methylglyoxal + Reduced trypanothione => S lactoyltrypanothione | cytosol | - | LmjF35.3010 | -